Path2Models BMID000000142135: alpha-Linolenic acid metabolism
Organism: Helicobacter pylori (strain 35A)
2 reactions and 1 gene.
The model assigns no subsystems; reactions are grouped by the KEGG pathway of their KEGG reaction, so a group may be only a fragment of its pathway. Arrows are two-way because the pipeline did not curate directions.

reaction | equation | compartment | EC | gene rule | PMID
R07859 | alpha-linolenate + 1-acylglycerophosphocholine ⇌ a 1,2-diacyl-sn-glycero-3-phosphocholine + H2O | intracellular | 3.1.1.4 | HMPREF4655_21105 | -
R07860 | 2-acylglycerophosphocholine + alpha-linolenate ⇌ a 1,2-diacyl-sn-glycero-3-phosphocholine + H2O | intracellular | 3.1.1.32 | HMPREF4655_21105 | -